357276.0 (lanl/friendlyNets): Exchange and demand reactions
Organism: Phocaeicola dorei
61 reactions.

Boundary reactions, extracellular space, both ways: H+; Fumarate; Urea; Succinate; Pb; PPi; Cd2+; Cbl; L-Glutamate; Na+; Cu2+; L-Arabinose; chromate; NH3; Xanthosine; K+; Phosphate; Zn2+; D-Glucose; Dulcose; Spermidine; Xylose; Butyro-betaine; Putrescine; Glucuronate; XAN; D-Galacturonate; Galactose; Fe2+; L-Lactate; BET; Mn2+; Co2+; ARSENOBETAINE; Cl-; Hg2+; D-Malate; crotonobetaine; Mg; L-Fucose; Sulfate; Vitamin B12; L-Rhamnose; L-Lysine; Calomide; Oxalate; Formate; H2O; fe3; O2; Methanol; CO2.

Boundary reactions, cytosol, leaves the system: S-Adenosyl-4-methylthio-2-oxobutanoate; Biomass; glycogen(n-1).

Boundary reactions, extracellular space, enters the system: Thiamin; GSH; Ca2+; Heme; BIOT; 1,2-Diacyl-sn-glycerol dioctadecanoyl.